One subsystem of AGORA2 Bifidobacterium pseudocatenulatum IPLA36007, a genome-scale metabolic model of Bifidobacterium pseudocatenulatum IPLA36007, version 2.01: 6 reactions and 15 genes.

- Water + Lactose -> D-Galactose + D-glucose in the cytosol. b-galactosidase (EC 3.2.1.23), encoded by AW18_RS01900 or AW18_RS04520 or AW18_RS04530 or AW18_RS07315 or AW18_RS09380 or AW18_RS07710 or AW18_RS09335 or AW18_RS09340 or AW18_RS09510. MetaNetX MNXR93705.
- ATP + D-Galactose -> ADP + D-galactopyranose 1-phosphate + proton in the cytosol. Galactokinase (EC 2.7.1.6), encoded by AW18_RS00180. MetaNetX MNXR32659.
- D-galactopyranose 1-phosphate + proton + UTP <-> Diphosphate + UDP-D-galactose(2-) in the cytosol. Galactose-1-Phosphate Uridylyltransferase (EC 2.7.7.10, 2.7.7.64), encoded by AW18_RS00175. Rhea 14212; KEGG R00502; MetaNetX MNXR100014.
- UDPglucose <-> UDP-D-galactose(2-) in the cytosol. UDPglucose 4-Epimerase (EC 5.1.3.2), encoded by AW18_RS05070 or AW18_RS08245 or AW18_RS05095. KEGG R00291; MetaNetX MNXR105057.
- D-galactopyranose 1-phosphate + UDPglucose <-> D-Glucose 1-phosphate + UDP-D-galactose(2-) in the cytosol. UDPglucose-Hexose-1-Phosphate Uridylyltransferase (EC 2.7.7.12), no gene assigned. KEGG R00955; MetaNetX MNXR105090.
- D-Glucose 1-phosphate + proton + UTP <-> Diphosphate + UDPglucose in the cytosol. UTP-Glucose-1-Phosphate Uridylyltransferase (EC 2.7.7.9), encoded by AW18_RS01240. MetaNetX MNXR69105.

Subsystem: Galactose metabolism